Cardiolipin Biosynthesis CL(i-12:0/15:0/i-21:0/25:0) (SMP0232607)

Organism: Homo sapiens
Category: Metabolite Pathway / Metabolic

Summary
Cardiolipin (CL) is an important component of the inner mitochondrial membrane where it constitutes about 20% of the total lipid composition. It is essential for the optimal function of numerous enzymes that are involved in mitochondrial energy metabolism (Wikipedia). Cardiolipin biosynthesis occurs mainly in the mitochondria, but there also exists an alternative synthesis route for CDP-diacylglycerol that takes place in the endoplasmic reticulum. This second route may supplement this pathway. All membrane-localized enzymes are coloured dark green in the image. First, dihydroxyacetone phosphate (or glycerone phosphate) from glycolysis is used by the cytosolic enzyme glycerol-3-phosphate dehydrogenase [NAD(+)] to synthesize sn-glycerol 3-phosphate. Second, the mitochondrial outer membrane enzyme glycerol-3-phosphate acyltransferase esterifies an acyl-group to the sn-1 position of sn-glycerol 3-phosphate to form 1-acyl-sn-glycerol 3-phosphate (lysophosphatidic acid or LPA). Third, the enzyme 1-acyl-sn-glycerol-3-phosphate acyltransferase converts LPA into phosphatidic acid (PA or 1,2-diacyl-sn-glycerol 3-phosphate) by esterifying an acyl-group to the sn-2 position of the glycerol backbone. PA is then transferred to the inner mitochondrial membrane to continue cardiolipin synthesis. Fourth, magnesium-dependent phosphatidate cytidylyltransferase catalyzes the conversion of PA into CDP-diacylglycerol. Fifth, CDP-diacylglycerol--glycerol-3-phosphate 3-phosphatidyltransferase synthesizes phosphatidylglycerophosphate (PGP). Sixth, phosphatidylglycerophosphatase and protein-tyrosine phosphatase dephosphorylates PGP to form phosphatidylglycerol (PG). Last, cardiolipin synthase catalyzes the synthesis of cardiolipin by transferring a phosphatidyl group from a second CDP-diacylglycerol to PG. It requires a divalent metal cation cofactor.

Proteins
Glycerol-3-phosphate dehydrogenase [NAD(+)], cytoplasmic (GPD1, P21695); 1-Acyl-sn-glycerol-3-phosphate acyltransferase epsilon (AGPAT5, Q9NUQ2); Phosphatidate cytidylyltransferase 2 (CDS2, O95674); CDP-diacylglycerol--glycerol-3-phosphate 3-phosphatidyltransferase, mitochondrial (PGS1, Q32NB8); Phosphatidylglycerophosphatase and protein-tyrosine phosphatase 1 (PTPMT1, Q8WUK0); Cardiolipin synthase (CRLS1, Q9UJA2); Glycerol-3-phosphate acyltransferase

Genes in the diagram
GPAM

Metabolites
Coenzyme A; Cytidine monophosphate; Cytidine triphosphate; Dihydroxyacetone phosphate; Glycerol 3-phosphate; Hydrogen Ion; Isododecanoyl-CoA; LysoPA(i-12:0/0:0); NAD; NADH; Pentadecanoyl-CoA; PG(16:0/16:0); Phosphate; Pyrophosphate; Water

Reactions among these elements
1. Dihydroxyacetone phosphate + NADH => Glycerol 3-phosphate + NAD; enzyme: Glycerol-3-phosphate dehydrogenase [NAD(+)], cytoplasmic (GPD1)
2. Isododecanoyl-CoA + Glycerol 3-phosphate => Coenzyme A + LysoPA(i-12:0/0:0); enzyme: Glycerol-3-phosphate acyltransferase (GPAM)

References
PMID 16678169, PMID 22409430, PMID 18238778, PMID 16460752, PMID 24549054, PMID 7772607, PMID 14702039, PMID 17974005